One subsystem of AGORA2 Streptococcus agalactiae FSL S3 062, a genome-scale metabolic model of Streptococcus agalactiae FSL S3 062, version 2.01: 5 reactions and 6 genes.

1. glutamate racemase, EC 5.1.1.3
   D-Glutamate ⇌ L-glutamate  (cytosol)
   Genes: SAG0011_RS0100095 or racE

2. ATP:L-glutamate 1-phosphotransferase
   ATP + L-glutamate + H+ ⇌ ADP + L-Glutamyl 1-phosphate  (cytosol)
   Genes: SAG0011_RS0110985 or QOR44_RS08600

3. Glutamine Synthetase, EC 6.3.1.2
   ATP + L-glutamate + Ammonium → ADP + L-glutamine + H+ + phosphate  (cytosol)
   Genes: SAG0011_RS0111000

4. glutamate dehydrogenase (NADP), EC 1.4.1.4
   L-glutamate + H2O + NADP+ ⇌ 2-Oxoglutarate + H+ + NADPH + Ammonium  (cytosol)
   Genes: SAG0011_RS0102820

5. 1-pyrroline-5-carboxylate dehydrogenase, EC 1.5.1.12
   1-Pyrroline-5-carboxylate + 2 H2O + NAD+ → L-glutamate + H+ + NADH  (cytosol)

Genes: SAG0011_RS0110985, QOR44_RS08600, SAG0011_RS0111000, SAG0011_RS0102820, SAG0011_RS0100095, racE

Subsystem: Glutamate metabolism